CH8-bin.7 (IdunBurgos/Enrichment_cultures_GEM_analysis): Glycolysis / Gluconeogenesis
Organism: an organism or community that the file does not name
18 reactions and 18 genes.
The model file names no subsystems; reactions are grouped by the subsystem or pathway that their identifiers have in BiGG, VMH, KEGG or MetaCyc, so a group may be only a fragment of its pathway.

1. Enolase, EC 4.2.1.11
   D-Glycerate 2-phosphate <-> H2O + Phosphoenolpyruvate  (cytosol)
   Genes: gene1041

2. Pyruvate kinase, EC 2.7.1.40
   ADP + H+ + Phosphoenolpyruvate -> ATP + Pyruvate  (cytosol)
   Genes: gene962

3. L-lactate dehydrogenase, EC 1.1.1.27
   L-Lactate + NAD+ <-> H+ + NADH + Pyruvate  (cytosol)
   Genes: gene858

4. Pyruvate-ferredoxin oxidoreductase, EC 1.2.7.1, 1.2.7.11
   CoA + 2 Oxidized ferredoxin + Pyruvate -> Acetyl-CoA + CO2 + 2 Reduced ferredoxin + H+  (cytosol)
   Genes: gene745

5. Glucose 6 phosphate isomerase, EC 5.3.1.9
   Beta D glucose 6 phosphate <-> D-Fructose 6-phosphate  (cytosol)
   Genes: gene47

6. Phosphofructokinase, EC 2.7.1.11
   ATP + D-Fructose 6-phosphate -> ADP + D-Fructose 1,6-bisphosphate + H+  (cytosol)
   Genes: gene961

7. Fructose-bisphosphate aldolase, EC 4.1.2.13
   D-Fructose 1,6-bisphosphate <-> Dihydroxyacetone phosphate + Glyceraldehyde 3-phosphate  (cytosol)
   Genes: gene345 or gene547 or gene57

8. Triose-phosphate isomerase, EC 5.3.1.1
   Dihydroxyacetone phosphate <-> Glyceraldehyde 3-phosphate  (cytosol)
   Genes: gene756 or gene757

9. Glyceraldehyde-3-phosphate dehydrogenase, EC 1.2.1.12, 1.2.1.59
   Glyceraldehyde 3-phosphate + NAD+ + Phosphate <-> 3-Phospho-D-glyceroyl phosphate + H+ + NADH  (cytosol)
   Genes: gene755

10. Glyceraldehyde-3-phosphate dehydrogenase (NAD(P)+) (phosphorylating), EC 1.2.1.13, 1.2.1.59
   3-Phospho-D-glyceroyl phosphate + H+ + NADPH -> Glyceraldehyde 3-phosphate + NADP+ + Phosphate  (cytosol)
   Genes: gene755

11. Phosphoglycerate kinase, EC 2.7.2.3
   3-Phospho-D-glycerate + ATP <-> 3-Phospho-D-glyceroyl phosphate + ADP  (cytosol)
   Genes: gene756

12. Phosphofructokinase (ppi-dependent, EC 2.7.1.90
   D-Fructose 1,6-bisphosphate + H+ + Phosphate -> D-Fructose 6-phosphate + Diphosphate  (cytosol)
   Genes: gene609

13. Glucose-6-phosphate isomerase, EC 5.3.1.9
   D-Glucose 6-phosphate <-> D-Fructose 6-phosphate  (cytosol)
   Genes: gene47

14. Glucose-6-phosphateisomerase,glycosome
   Alpha-D-glucose 6 phosphate <-> D-Fructose 6-phosphate  (cytosol)
   Genes: gene47

15. Aldose 1-epimerase (glucose)
   D-Glucose (glc__bD_c) <-> D-Glucose (glc__D_c)  (cytosol)
   Genes: gene220

16. Hexokinase (D-glucose:ATP), EC 2.7.1.1, 2.7.1.2
   ATP + D-Glucose -> ADP + D-Glucose 6-phosphate + H+  (cytosol)

17. Glucose-1-phosphate adenylyltransferase, EC 2.7.7.27
   ATP + D-Glucose 1-phosphate + H+ -> ADPglucose + Diphosphate  (cytosol)
   Genes: gene990 or gene991

18. Phosphoglycerate mutase, EC 5.4.2.1, 5.4.2.11, 5.4.2.12
   D-Glycerate 2-phosphate <-> 3-Phospho-D-glycerate  (cytosol)
   Genes: gene1080 or gene42

Genes: gene1041, gene345, gene547, gene57, gene47, gene220, gene755, gene990, gene991, gene858, gene961, gene609, gene756, gene1080, gene42, gene745, gene962, gene757